AGORA2 Escherichia coli DEC6B: Others
Organism: Escherichia coli DEC6B
5 reactions and 7 genes.

- L-Carnitinyl-CoA ⇌ crotonobetainyl-CoA + H2O in the cytosol. Carnityl-CoA dehydratse (EC 4.2.1.149), encoded by ECDEC6B_RS22965 or WP_001295419.1. MetaNetX MNXR20191.
- 2,3-Dihydroxybenzoate + ATP + H+ → (2,3-Dihydroxybenzoyl)adenylate + Diphosphate in the cytosol. 2,3-dihydroxybenzoate adenylate synthase (EC 2.7.7.58), encoded by ECDEC6B_RS20245. MetaNetX MNXR1543.
- L-Arginyl-Protein + H2O + H+ ⇌ Ammonium + Protein L-citrulline in the cytosol. Protein arginine iminohydrolase, encoded by ECDEC6B_RS20545.
- NADP+ + Protein dithiol ⇌ H+ + NADPH + Protein disulfide in the cytosol. NADPH protein-disulfide oxidoreductase, encoded by ECDEC6B_RS00640. MetaNetX MNXR7442.
- ATP + Dephospho-CoA + H+ ⇌ Adenine + 2-(5-triphosphoribosyl)-3-dephospho-CoA in the cytosol. triphosphoribosyl-dephospho-CoA synthase, encoded by WP_001295473.1 or ECDEC6B_RS09320.

Genes: ECDEC6B_RS22965, WP_001295419.1, ECDEC6B_RS20245, ECDEC6B_RS20545, ECDEC6B_RS00640, WP_001295473.1, ECDEC6B_RS09320